D-Glutamine and D-glutamate metabolism in Lachnospiraceae bacterium UBA3273 (metagenomic species pangenome msp_1979)
Subsystem of Gut microbiome atlas model msp_1979, a genome-scale metabolic model of Lachnospiraceae bacterium UBA3273 (metagenomic species pangenome msp_1979). It holds 3 reactions.
The model file names no subsystems; reactions are grouped by the subsystem or pathway that their identifiers have in BiGG, VMH, KEGG or MetaCyc, so a group may be only a fragment of its pathway.

1. L-Glutamate racemase, EC 5.1.1.3
   L-Glutamate ⇌ D-Glutamate  (cytosol)

2. UDP-N-acetylmuramoyl-L-alanine:D-glutamate ligase(ADP-forming), EC 6.3.2.9
   ATP + D-Glutamate + UDP-N-acetylmuramoyl-L-alanine → ADP + Phosphate + H+ + UDP-N-acetylmuramoyl-L-alanyl-D-glutamate  (cytosol)

3. UDP-N-acetylmuramate:L-alanine ligase (ADP-forming), EC 6.3.2.8
   ATP + L-Alanine + UDP-MurNAc → ADP + Phosphate + H+ + UDP-N-acetylmuramoyl-L-alanine  (cytosol)